Gut microbiome atlas model msp_0295: Tropane, piperidine and pyridine alkaloid biosynthesis
Organism: Desulfovibrio fairfieldensis (metagenomic species pangenome msp_0295)
3 reactions.
The model file names no subsystems; reactions are grouped by the subsystem or pathway that their identifiers have in BiGG, VMH, KEGG or MetaCyc, so a group may be only a fragment of its pathway.

reaction | equation | compartment | EC | gene rule | PMID
rxn00309: L-Lysine:NAD+ 6-oxidoreductase (deaminating) | NADH + NH3 + H+ + Allysine => H2O + NAD + L-Lysine | cytosol | 1.4.1.18 | - | -
rxn14000: L-Lysine:NAD+ 6-oxidoreductase (deaminating) | H2O + NAD + L-Lysine <=> NADH + NH3 + H+ + 2-Aminoadipate 6-semialdehyde | cytosol | 1.4.1.18 | - | -
rxn01664: 2-Aminoadipate 6-semialdehyde | 2-Aminoadipate 6-semialdehyde => H2O + H+ + delta1-Piperideine-6-L-carboxylate | cytosol | 1.4.1.18 | - | -